A KEGG organism pathway
Organism: Luminiphilus sp. nBUS_16 (Prokaryotes > Bacteria > other Gammaproteobacteria > Cellvibrionales)
The steps and any description are KEGG's general ones. This genome's genes are matched to them by orthology.
Only part of this genome's gene assignments is listed here.

Reactions:
  L-Glutamate <=> L-Glutamyl-tRNA(Glu). tRNA(Glu) + L-Glutamate + ATP <=> L-Glutamyl-tRNA(Glu) + Diphosphate + AMP (R05578, EC 6.1.1.17). Catalysed by glutamyl-tRNA synthetase: gltX (ACMAY6_10380).
  L-Glutamyl-tRNA(Glu) <=> (S)-4-Amino-5-oxopentanoate. L-Glutamyl-tRNA(Glu) + NADPH + H+ <=> (S)-4-Amino-5-oxopentanoate + tRNA(Glu) + NADP+ (R04109, EC 1.2.1.70). Catalysed by glutamyl-tRNA reductase: hemA (ACMAY6_12060).
  Glycine <=> Ammonia. Glycine + Tetrahydrofolate + NAD+ <=> 5,10-Methylenetetrahydrofolate + Ammonia + CO2 + NADH + H+ (R01221, EC 1.4.1.27). Catalysed by glycine cleavage system T protein (aminomethyltransferase): gcvT (ACMAY6_01455).
  GTP <=> 2,5-Diamino-6-(5-phospho-D-ribosylamino)pyrimidin-4(3H)-one. GTP + 4 H2O <=> Formate + 2,5-Diamino-6-(5-phospho-D-ribosylamino)pyrimidin-4(3H)-one + 2 Orthophosphate (R00425, EC 3.5.4.25). Catalysed by 3,4-dihydroxy 2-butanone 4-phosphate synthase / GTP cyclohydrolase II: ACMAY6_02525, ribB (ACMAY6_10185).
  D-Ribulose 5-phosphate <=> L-3,4-Dihydroxybutan-2-one 4-phosphate. D-Ribulose 5-phosphate <=> L-3,4-Dihydroxybutan-2-one 4-phosphate + Formate (R07281, EC 4.1.99.12). Catalysed by 3,4-dihydroxy 2-butanone 4-phosphate synthase / GTP cyclohydrolase II: ACMAY6_02525, ribB.
  L-Methionine <=> S-Adenosyl-L-methionine. Orthophosphate + Diphosphate + S-Adenosyl-L-methionine <=> ATP + L-Methionine + H2O (R00177, EC 2.5.1.6). Catalysed by S-adenosylmethionine synthetase: metK (ACMAY6_15200).
  (2S,4S)-4-Hydroxy-2,3,4,5-tetrahydrodipicolinate <=> 2,3,4,5-Tetrahydrodipicolinate. 2,3,4,5-Tetrahydrodipicolinate + NAD+ + H2O <=> (2S,4S)-4-Hydroxy-2,3,4,5-tetrahydrodipicolinate + NADH + H+ (R04198, EC 1.17.1.8). Catalysed by 4-hydroxy-tetrahydrodipicolinate reductase: dapB (ACMAY6_03665).
  (2S,4S)-4-Hydroxy-2,3,4,5-tetrahydrodipicolinate <=> 2,3,4,5-Tetrahydrodipicolinate. 2,3,4,5-Tetrahydrodipicolinate + NADP+ + H2O <=> (2S,4S)-4-Hydroxy-2,3,4,5-tetrahydrodipicolinate + NADPH + H+ (R04199, EC 1.17.1.8). Catalysed by 4-hydroxy-tetrahydrodipicolinate reductase: dapB.
  2-Dehydro-3-deoxy-D-arabino-heptonate 7-phosphate <=> 3-Dehydroquinate. 2-Dehydro-3-deoxy-D-arabino-heptonate 7-phosphate <=> 3-Dehydroquinate + Orthophosphate (R03083, EC 4.2.3.4). Catalysed by 3-dehydroquinate synthase: aroB (ACMAY6_00915).
  Pyruvate <=> Phosphoenolpyruvate. ATP + Pyruvate <=> ADP + Phosphoenolpyruvate (R00200, EC 2.7.1.40). Catalysed by pyruvate kinase: pyk (ACMAY6_15010).
  L-Proline <=> (S)-1-Pyrroline-5-carboxylate. L-Proline + Quinone <=> (S)-1-Pyrroline-5-carboxylate + Hydroquinone (R01253, EC 1.5.5.2). Catalysed by RHH-type transcriptional regulator, proline utilization regulon repressor / proline dehydrogenase / delta 1-pyrroline-5-carboxylate dehydrogenase: putA (ACMAY6_13835).
  Succinate <=> Succinyl-CoA. ATP + Succinate + CoA <=> ADP + Orthophosphate + Succinyl-CoA (R00405, EC 6.2.1.5). Catalysed by succinyl-CoA synthetase alpha subunit: sucD (ACMAY6_07440); succinyl-CoA synthetase beta subunit: sucC (ACMAY6_07435).
  2-(Formamido)-N1-(5'-phosphoribosyl)acetamidine <=> Aminoimidazole ribotide. ATP + 2-(Formamido)-N1-(5'-phosphoribosyl)acetamidine <=> ADP + Orthophosphate + Aminoimidazole ribotide (R04208, EC 6.3.3.1). Catalysed by phosphoribosylformylglycinamidine cyclo-ligase: purM (ACMAY6_04265).

The pathway described above: Biosynthesis of secondary metabolites - Luminiphilus sp. nBUS_16
KEGG pathway lun01110
Class: Pathway map
